bin9.mdl (vicru93/Community-scale-metabolic-modelling-in-AD): Oxidative Phosphorylation
Organism: an organism or community that the file does not name
7 reactions and 16 genes.
The model file names no subsystems; reactions are grouped by the subsystem or pathway that their identifiers have in BiGG, VMH, KEGG or MetaCyc, so a group may be only a fragment of its pathway.

- FADH2 + Ubiquinone-8 -> FAD + H+ + Ubiquinol-8 in the cytosol. succinate dehyrdogenase, encoded by Bifidobacterium_thermacidophilum.CDS.107 and Bifidobacterium_thermacidophilum.CDS.108_mRNA and Bifidobacterium_thermacidophilum.CDS.107_mRNA and Bifidobacterium_thermacidophilum.CDS.108.
- NADH + H+ + Menaquinone 8 -> NAD + Menaquinol 8 in the cytosol. NADH dehydrogenase (menaquinone-8 & 0 protons) (EC 1.6.5.3), encoded by Bifidobacterium_thermacidophilum.CDS.1182 and Bifidobacterium_thermacidophilum.CDS.1182_mRNA.
- NADH + H+ + 2-Demethylmenaquinone 8 -> NAD + 2-Demethylmenaquinol 8 in the cytosol. quinone reductase (EC 1.6.5.2, 1.6.5.3), encoded by Bifidobacterium_thermacidophilum.CDS.1182 and Bifidobacterium_thermacidophilum.CDS.1182_mRNA.
- L-Lactate + Ubiquinone-8 -> Pyruvate + Ubiquinol-8 in the cytosol. lactate oxidation (EC 1.1.2.3), encoded by Bifidobacterium_thermacidophilum.CDS.1834_mRNA and Bifidobacterium_thermacidophilum.CDS.1834.
- L-Lactate + Menaquinone 8 -> Pyruvate + Menaquinol 8 in the cytosol. L-Lactate dehydrogenase (menaquinone) (EC 1.1.2.3), encoded by Bifidobacterium_thermacidophilum.CDS.1834_mRNA and Bifidobacterium_thermacidophilum.CDS.1834.
- ATP + PPi + H+ <-> ADP + Triphosphate in the cytosol. polyphosphate kinase (EC 2.7.4.1), encoded by Bifidobacterium_thermacidophilum.CDS.1753_mRNA and Bifidobacterium_thermacidophilum.CDS.1753.
- NADH [cytosol] + NADP [cytosol] + 2 H+ [extracellular space] -> NAD [cytosol] + NADPH [cytosol] + 2 H+ [cytosol]. NAD(P) transhydrogenase (periplasm) (EC 1.6.1.1), encoded by Bifidobacterium_thermacidophilum.CDS.1183 and Bifidobacterium_thermacidophilum.CDS.1185_mRNA and Bifidobacterium_thermacidophilum.CDS.1185 and Bifidobacterium_thermacidophilum.CDS.1184 and Bifidobacterium_thermacidophilum.CDS.1184_mRNA and Bifidobacterium_thermacidophilum.CDS.1183_mRNA.

Genes: Bifidobacterium_thermacidophilum.CDS.107, Bifidobacterium_thermacidophilum.CDS.108_mRNA, Bifidobacterium_thermacidophilum.CDS.107_mRNA, Bifidobacterium_thermacidophilum.CDS.108, Bifidobacterium_thermacidophilum.CDS.1182, Bifidobacterium_thermacidophilum.CDS.1182_mRNA, Bifidobacterium_thermacidophilum.CDS.1834_mRNA, Bifidobacterium_thermacidophilum.CDS.1834, Bifidobacterium_thermacidophilum.CDS.1753_mRNA, Bifidobacterium_thermacidophilum.CDS.1753, Bifidobacterium_thermacidophilum.CDS.1183, Bifidobacterium_thermacidophilum.CDS.1185_mRNA, Bifidobacterium_thermacidophilum.CDS.1185, Bifidobacterium_thermacidophilum.CDS.1184, Bifidobacterium_thermacidophilum.CDS.1184_mRNA, Bifidobacterium_thermacidophilum.CDS.1183_mRNA